pyrimidine ribonucleosides salvage I in an organism or community that the file does not name
Subsystem of output (mishakula-group/BioEMMA_article), a genome-scale metabolic model of an organism or community that the file does not name. It holds 22 reactions and 2 genes.

- ATP + Cytidine → H+ + ADP + CMP in the cytosol. ATP:cytidine 5'-phosphotransferase (EC 2.7.1.48, 2.7.1.213), encoded by BJKHBEAE_03298. KEGG R00513; MetaNetX MNXR97041.
- UTP + Cytidine → H+ + UDP + CMP in the cytosol. UTP:cytidine 5'-phosphotransferase (EC 2.7.1.48, 2.7.1.213), encoded by BJKHBEAE_03298. KEGG R00516; MetaNetX MNXR105173.
- GTP + Cytidine → H+ + GDP + CMP in the cytosol. GTP:cytidine 5'-phosphotransferase (EC 2.7.1.48, 2.7.1.213), encoded by BJKHBEAE_03298. KEGG R00517; MetaNetX MNXR97042.
- Cytidine + ITP → H+ + CMP + IDP in the cytosol. ITP:cytidine 5'-phosphotransferase (EC 2.7.1.48, 2.7.1.213), encoded by BJKHBEAE_03298. KEGG R00962; MetaNetX MNXR100885.
- Cytidine + dATP → H+ + CMP + dADP in the cytosol. dATP:cytidine 5'-phosphotransferase (EC 2.7.1.48, 2.7.1.213), encoded by BJKHBEAE_03298. KEGG R01548; MetaNetX MNXR97172.
- H2O + H+ + Cytidine → NH3 + Uridine in the cytosol. Cytidine aminohydrolase (EC 3.5.4.5), encoded by BJKHBEAE_02617. KEGG R01878; MetaNetX MNXR97039.
- ATP + Uridine → H+ + ADP + UMP in the cytosol. ATP:uridine 5'-phosphotransferase (EC 2.7.1.48, 2.7.1.213), encoded by BJKHBEAE_03298. KEGG R00964; MetaNetX MNXR105162.
- UTP + Uridine → H+ + UDP + UMP in the cytosol. UTP:uridine 5'-phosphotransferase (EC 2.7.1.48, 2.7.1.213), encoded by BJKHBEAE_03298. KEGG R00967; MetaNetX MNXR105177.
- GTP + Uridine → H+ + UMP + GDP in the cytosol. GTP:uridine 5'-phosphotransferase (EC 2.7.1.48, 2.7.1.213), encoded by BJKHBEAE_03298. KEGG R00968; MetaNetX MNXR105163.
- ITP + Uridine → H+ + UMP + IDP in the cytosol. ITP:uridine 5'-phosphotransferase (EC 2.7.1.48, 2.7.1.213), encoded by BJKHBEAE_03298. KEGG R00970; MetaNetX MNXR105164.
- Uridine + dATP → H+ + UMP + dADP in the cytosol. dATP:uridine 5'-phosphotransferase (EC 2.7.1.48, 2.7.1.213), encoded by BJKHBEAE_03298. KEGG R01549; MetaNetX MNXR97177.
- Uridine + dGTP → H+ + UMP + dGDP in the cytosol. dGTP:uridine 5'-phosphotransferase (EC 2.7.1.48, 2.7.1.213), encoded by BJKHBEAE_03298. KEGG R01880; MetaNetX MNXR97351.
- Uridine + TTP → H+ + UMP + dTDP in the cytosol. dTTP:uridine 5'-phosphotransferase (EC 2.7.1.48, 2.7.1.213), encoded by BJKHBEAE_03298. KEGG R02097; MetaNetX MNXR97811.
- Uridine + dCTP → H+ + UMP + dCDP in the cytosol. dCTP:uridine 5'-phosphotransferase (EC 2.7.1.48, 2.7.1.213), encoded by BJKHBEAE_03298. KEGG R02327; MetaNetX MNXR97206.
- Uridine + dUTP → H+ + UMP + dUDP in the cytosol. dUTP:uridine 5'-phosphotransferase (EC 2.7.1.48, 2.7.1.213), encoded by BJKHBEAE_03298. KEGG R02332; MetaNetX MNXR97823.
- Cytidine + dGTP → H+ + CMP + dGDP in the cytosol. dGTP:cytidine 5'-phosphotransferase (EC 2.7.1.48, 2.7.1.213), encoded by BJKHBEAE_03298. KEGG R02091; MetaNetX MNXR97326.
- Cytidine + TTP → H+ + CMP + dTDP in the cytosol. dTTP:cytidine 5'-phosphotransferase (EC 2.7.1.48, 2.7.1.213), encoded by BJKHBEAE_03298. KEGG R02096; MetaNetX MNXR97808.
- Cytidine + dCTP → H+ + CMP + dCDP in the cytosol. dCTP:cytidine 5'-phosphotransferase (EC 2.7.1.48, 2.7.1.213), encoded by BJKHBEAE_03298. KEGG R02371; MetaNetX MNXR97200.
- Cytidine + dUTP → H+ + CMP + dUDP in the cytosol. dUTP:cytidine 5'-phosphotransferase (EC 2.7.1.48, 2.7.1.213), encoded by BJKHBEAE_03298. KEGG R02372; MetaNetX MNXR97821.
- H2O + H+ + Deoxycytidine → NH3 + Deoxyuridine in the cytosol. Deoxycytidine aminohydrolase (EC 3.5.4.5), encoded by BJKHBEAE_02617. KEGG R02485; MetaNetX MNXR97207.
- H2O + H+ + 5'-Deoxy-5-fluorocytidine → NH3 + Doxifluridine in the cytosol. 5'-deoxy-5-fluorocytidine aminohydrolase (EC 3.5.4.5), encoded by BJKHBEAE_02617. KEGG R08221; MetaNetX MNXR111785.
- ATP + 5-Fluorouridine → ADP + 5-Fluorouridine monophosphate in the cytosol. ATP:5-fluorouridine 5'-phosphotransferase (EC 2.7.1.48, 2.7.1.213), encoded by BJKHBEAE_03298. KEGG R08232; MetaNetX MNXR111792.